A KEGG organism pathway
Organism: Flavobacterium sp. CFS9 (Prokaryotes > Bacteria > Bacteroidota > Flavobacterium)
Derived from the reference map by orthology, which does not show that the pathway is active here.
Only part of this genome's gene assignments is listed here.

Reaction sequence 1 (genes listed for only part of it):
1. Pimeloyl-[acyl-carrier protein] => 8-Amino-7-oxononanoate. Reaction R10124.
2. New starting compound: Pimeloyl-CoA => 8-Amino-7-oxononanoate. Reaction R03210.
3. 8-Amino-7-oxononanoate => 7,8-Diaminononanoate. S-Adenosyl-L-methionine + 8-Amino-7-oxononanoate <=> S-Adenosyl-4-methylthio-2-oxobutanoate + 7,8-Diaminononanoate (R03231, EC 2.6.1.62). Catalysed by adenosylmethionine---8-amino-7-oxononanoate aminotransferase: bioA (CFS9_14110).
4. 7,8-Diaminononanoate => Dethiobiotin. ATP + 7,8-Diaminononanoate + CO2 <=> ADP + Orthophosphate + Dethiobiotin (R03182, EC 6.3.3.3). Catalysed by dethiobiotin synthetase: bioD (CFS9_14120).
5. Dethiobiotin => Biotin. Dethiobiotin + Sulfur donor + 2 S-Adenosyl-L-methionine + 2 e- + 2 H+ <=> Biotin + 2 L-Methionine + 2 5'-Deoxyadenosine (R01078, EC 2.8.1.6). Catalysed by biotin synthase: bioB (CFS9_14020).

Further reactions:
- Malonyl-[acp] methyl ester => 3-Ketoglutaryl-[acp] methyl ester. Malonyl-[acp] methyl ester + Malonyl-[acyl-carrier protein] <=> 3-Ketoglutaryl-[acp] methyl ester + CO2 + Acyl-carrier protein (R10115, EC 2.3.1.179). Catalysed by 3-oxoacyl-[acyl-carrier-protein] synthase II: fabF (CFS9_17160).
- Glutaryl-[acp] methyl ester => 3-Ketopimeloyl-[acp] methyl ester. Glutaryl-[acp] methyl ester + Malonyl-[acyl-carrier protein] <=> 3-Ketopimeloyl-[acp] methyl ester + CO2 + Acyl-carrier protein (R10119, EC 2.3.1.179). Catalysed by 3-oxoacyl-[acyl-carrier-protein] synthase II: fabF.
- 8-Amino-7-(carboxyamino)nonanoate => Dethiobiotin. 8-Amino-7-(carboxyamino)nonanoate + ATP <=> Dethiobiotin + ADP + Orthophosphate (R12934, EC 6.3.3.3). Catalysed by dethiobiotin synthetase: bioD.

Name of this pathway: Biotin metabolism - Flavobacterium sp. CFS9
KEGG pathway flq00780
Class: Metabolism > Metabolism of cofactors and vitamins

Biotin (vitamin H or vitamin B7) is the essential cofactor of biotin-dependent carboxylases, such as pyruvate carboxylase and acetyl-CoA carboxylase. Mammals cannot synthesize biotin, while in bacteria, fungi, and plants it is synthesized from pimelate thioester through different pathways. In E. coli and many organisms, pimelate thioester is derived from malonyl-ACP. The pathway starts with the methylation to malonyl-ACP methyl ester, followed by the fatty acid chain elongation cycle to form pimeloyl-ACP methyl ester, which is then demethylated to form pimeloyl-ACP. Pimeloyl-ACP is converted to biotin through the final four steps in the biotin bicyclic ring assembly, which are conserved among biotin-producing organisms. In B. subtilis, biotin is derived from pimeloyl-ACP formed by oxidative cleavage of long-chain acyl-ACPs. Some bacteria synthesize biotin from pimeloyl-CoA derived from pimelate. Biotin is covalently attached to biotin-dependent carboxylase by biotin protein ligase, also known as holocarboxylase synthase in mammals, to form an active holocarboxylase. After degradation of the biotinylated carboxylase into biocytin, it is further degraded by biotinidase to release free biotin, which is recycled in holocarboxylase synthesis. Biotin is catabolized by beta-oxidation of the valeric acid side chain or oxidation of sulfur in the heterocyclic ring.
